De Novo Triacylglycerol Biosynthesis TG(14:1(9Z)/20:3(8Z,11Z,14Z)/20:5(5Z,8Z,11Z,14Z,17Z)) (SMP0073405, PW074421)

Organism: Bos taurus
Category: Metabolic

Summary
A triglyceride (TG, triacylglycerol, TAG, or triacylglyceride) is an ester derived from glycerol and three fatty acids. Triglycerides are the main constituents of body fat in humans and other animals, as well as vegetable fat. They are also present in the blood to enable the bidirectional transference of adipose fat and blood glucose from the liver, and are a major component of human skin oils (Wikipedia). De novo biosynthesis of triglycerides is also known as the phosphatidic acid pathway, and it is mainly associated with the liver and adipose tissue. All membrane-localized enzymes are coloured dark green in the image. First, dihydroxyacetone phosphate (or glycerone phosphate) from glycolysis is used by the cytosolic enzyme glycerol-3-phosphate dehydrogenase [NAD(+)] to synthesize sn-glycerol 3-phosphate. Second, the mitochondrial outer membrane enzyme glycerol-3-phosphate acyltransferase esterifies an acyl-group to the sn-1 position of sn-glycerol 3-phosphate to form 1-acyl-sn-glycerol 3-phosphate (lysophosphatidic acid or LPA). The next three steps are localized to the endoplasmic reticulum membrane. The enzyme 1-acyl-sn-glycerol-3-phosphate acyltransferase converts LPA into phosphatidic acid (1,2-diacyl-sn-glycerol 3-phosphate) by esterifying an acyl-group to the sn-2 position of the glycerol backbone. Next, magnesium-dependent phosphatidate phosphatase catalyzes the conversion of phosphatidic acid into diacylglycerol. Last, the enzyme diacylglycerol O-acyltransferase synthesizes triacylglycerol from diacylglycerol and a fatty acyl-CoA.

Proteins
Glycerol-3-phosphate dehydrogenase [NAD(+)], cytoplasmic (GPD1, Q5EA88); Dihydroxyacetone phosphate acyltransferase (GNPAT, A4IF87); Lipin 1 (LPIN1, E1BPE8); Diacylglycerol O-acyltransferase 1 (DGAT1, Q8MK44); 1-acyl-sn-glycerol-3-phosphate acyltransferase alpha (AGPAT1, Q95JH2)

Metabolites
Coenzyme A; DG(14:1(9Z)/20:3(8Z,11Z,14Z)/0:0); Dihomo-gamma-Linolenoyl-CoA; Dihydroxyacetone phosphate; Eicosapentaenoyl-CoA; Glycerol 3-phosphate; Hydrogen Ion; LPA(14:1(9Z)/0:0); Myristoleoyl-CoA; NAD; NADH; PA(14:1(9Z)/20:3(8Z,11Z,14Z)); Phosphate; TG(14:1(9Z)/20:3(8Z,11Z,14Z)/20:5(5Z,8Z,11Z,14Z,17Z)); Water

Reactions and transport
1. NADH + Dihydroxyacetone phosphate + Hydrogen Ion => NAD + Glycerol 3-phosphate; enzyme: Glycerol-3-phosphate dehydrogenase [NAD(+)], cytoplasmic (GPD1)
2. Myristoleoyl-CoA + Glycerol 3-phosphate => Coenzyme A + LPA(14:1(9Z)/0:0); enzyme: Dihydroxyacetone phosphate acyltransferase (GNPAT)
3. Transport: LPA(14:1(9Z)/0:0) [Mitochondrial Outer Membrane] => LPA(14:1(9Z)/0:0) [Endoplasmic Reticulum Membrane]
4. Dihomo-gamma-Linolenoyl-CoA + LPA(14:1(9Z)/0:0) => Coenzyme A + PA(14:1(9Z)/20:3(8Z,11Z,14Z)); enzyme: 1-acyl-sn-glycerol-3-phosphate acyltransferase alpha (AGPAT1)
5. PA(14:1(9Z)/20:3(8Z,11Z,14Z)) + Water => DG(14:1(9Z)/20:3(8Z,11Z,14Z)/0:0) + Phosphate; enzyme: Lipin 1 (LPIN1)
6. DG(14:1(9Z)/20:3(8Z,11Z,14Z)/0:0) + Eicosapentaenoyl-CoA => Coenzyme A + TG(14:1(9Z)/20:3(8Z,11Z,14Z)/20:5(5Z,8Z,11Z,14Z,17Z)); enzyme: Diacylglycerol O-acyltransferase 1 (DGAT1)

Linked pathways
Glycolysis via Dihydroxyacetone phosphate